# Butanoate metabolism - Microbulbifer sp. SH-1
KEGG pathway micl00650
Organism: Microbulbifer sp. SH-1 (Prokaryotes > Bacteria > other Gammaproteobacteria > Microbulbifer)
The steps and any description are KEGG's general ones. This genome's genes are matched to them by orthology.
Only part of this genome's gene assignments is listed here.
Class: Metabolism > Carbohydrate metabolism

Reactions
  (S)-3-Hydroxy-3-methylglutaryl-CoA => Acetoacetate + Acetyl-CoA. (S)-3-Hydroxy-3-methylglutaryl-CoA <=> Acetyl-CoA + Acetoacetate (R01360, EC 4.1.3.4). Catalysed by hydroxymethylglutaryl-CoA lyase: GNX18_15475.
  Succinate <=> Fumarate. Quinone + Succinate <=> Hydroquinone + Fumarate (R02164, EC 1.3.5.1). Catalysed by succinate dehydrogenase flavoprotein subunit: GNX18_01000; succinate dehydrogenase iron-sulfur subunit: sdhB (GNX18_01005); succinate dehydrogenase cytochrome b subunit: sdhC (GNX18_00990); succinate dehydrogenase membrane anchor subunit: sdhD (GNX18_00995).
  Pyruvate => (S)-2-Acetolactate. (S)-2-Acetolactate + CO2 <=> 2 Pyruvate (R00226, EC 2.2.1.6). Catalysed by acetolactate synthase I/II/III large subunit: GNX18_04515; acetolactate synthase I/III small subunit: ilvN (GNX18_18355).
  Crotonoyl-CoA => Butanoyl-CoA. Butanoyl-CoA + NAD+ <=> Crotonoyl-CoA + NADH + H+ (R01171, EC 1.3.1.44). Catalysed by enoyl-[acyl-carrier protein] reductase / trans-2-enoyl-CoA reductase (NAD+): fabV (GNX18_19140).
  Crotonoyl-CoA <=> (S)-3-Hydroxybutanoyl-CoA. (S)-3-Hydroxybutanoyl-CoA <=> Crotonoyl-CoA + H2O (R03026, EC 4.2.1.17). Catalysed by 3-hydroxyacyl-CoA dehydrogenase / enoyl-CoA hydratase / 3-hydroxybutyryl-CoA epimerase / enoyl-CoA isomerase: fadB (GNX18_06350).
  (S)-3-Hydroxybutanoyl-CoA <=> Acetoacetyl-CoA. (S)-3-Hydroxybutanoyl-CoA + NAD+ <=> Acetoacetyl-CoA + NADH + H+ (R01975, EC 1.1.1.35). Catalysed by 3-hydroxyacyl-CoA dehydrogenase / enoyl-CoA hydratase / 3-hydroxybutyryl-CoA epimerase / enoyl-CoA isomerase: fadB.
  (S)-3-Hydroxybutanoyl-CoA <=> (R)-3-Hydroxybutanoyl-CoA (R03276, EC 5.1.2.3). Catalysed by 3-hydroxyacyl-CoA dehydrogenase / enoyl-CoA hydratase / 3-hydroxybutyryl-CoA epimerase / enoyl-CoA isomerase: fadB.
